Purine metabolism in Advenella mimigardefordensis DPN7
Subsystem of KBase model GCF_000521505.1, a genome-scale metabolic model of Advenella mimigardefordensis DPN7. It holds 49 reactions and 48 genes.
The model file names no subsystems; reactions are grouped by the subsystem or pathway that their identifiers have in BiGG, VMH, KEGG or MetaCyc, so a group may be only a fragment of its pathway.

reaction | equation | compartment | EC | gene rule | PMID
hypoxanthine:NAD+ oxidoreductase | H2O + NAD + HYXN <=> NADH + H+ + XAN | cytosol | 1.17.1.4 | MIM_RS18180 | -
xanthine:NAD+ oxidoreductase | H2O + NAD + XAN => NADH + H+ + Urate | cytosol | 1.1.1.204, 1.17.1.4 | MIM_RS18180 | -
XMP:pyrophosphate phosphoribosyltransferase | PRPP + XAN => PPi + H+ + XMP | cytosol | 2.4.2.22, 2.4.2.8 | MIM_RS09490 | -
Xanthosine-5'-phosphate:L-glutamine amido-ligase (AMP-forming) | H2O + ATP + L-Glutamine + XMP => PPi + AMP + L-Glutamate + 3 H+ + GMP | cytosol | 6.3.5.2 | MIM_RS11345 and MIM_RS11030 | -
Guanosine 5'-monophosphate phosphohydrolase | H2O + GMP => Phosphate + Guanosine | cytosol | 3.1.3.5 | MIM_RS19000 | -
ATP:GMP phosphotransferase | ATP + H+ + GMP <=> ADP + GDP | cytosol | 2.7.4.8 | MIM_RS09935 and MIM_RS03195 | -
Xanthosine 5'-phosphate phosphohydrolase | H2O + XMP => Phosphate + Xanthosine | cytosol | 3.1.3.5 | MIM_RS19000 | -
IMP:NAD+ oxidoreductase | H2O + NAD + IMP <=> NADH + H+ + XMP | cytosol | 1.1.1.205 | MIM_RS08790 and MIM_RS11355 | -
guanosine-3',5'-bis(diphosphate) 3'-diphosphohydrolase | H2O + Guanosine 3',5'-bis(diphosphate) => PPi + GDP | cytosol | 3.1.7.2 | MIM_RS09925 | -
(S)-ureidoglycolate amidohydrolase (decarboxylating) | H2O + 2 H+ + Ureidoglycolate => CO2 + 2 NH3 + Glyoxalate | cytosol | 3.5.1.116, 3.5.3.19 | MIM_RS00680 | -
ATP:AMP phosphotransferase | ATP + AMP + H+ <=> 2 ADP | cytosol | 2.7.4.3 | MIM_RS08330 | -
AMP phosphoribohydrolase | H2O + AMP <=> ribose-5-phosphate + Adenine | cytosol | 3.2.2.4 | MIM_RS06555 | -
AMP:diphosphate phospho-D-ribosyltransferase | PRPP + Adenine => PPi + AMP + H+ | cytosol | 2.4.2.7, 2.4.2.8 | MIM_RS02915 | -
1-(5-Phospho-D-ribosyl)-5-amino-4-imidazolecarboxylate carboxy-lyase | H+ + 5'-Phosphoribosyl-4-carboxy-5-aminoimidazole => CO2 + AIR | cytosol | 4.1.1.21 | (MIM_RS14530 and MIM_RS14525) or MIM_RS14525 or MIM_RS14530 | -
2-(Formamido)-N1-(5-phosphoribosyl)acetamidine cyclo-ligase (ADP-forming) | ATP + 5'-Phosphoribosylformylglycinamidine <=> ADP + Phosphate + H+ + AIR | cytosol | 6.3.3.1 | MIM_RS13820 | -
2'-Deoxyguanosine 5'-monophosphate phosphohydrolase | H2O + dGMP => Phosphate + Deoxyguanosine | cytosol | 3.1.3.5 | MIM_RS19000 | -
(S)-Ureidoglycolate:NADP+ oxidoreductase | NADP + Ureidoglycolate <=> NADPH + H+ + Oxalurate | cytosol | 1.1.1.154 | MIM_RS14740 | -
(S)-Ureidoglycolate:NAD+ oxidoreductase | NAD + Ureidoglycolate <=> NADH + H+ + Oxalurate | cytosol | 1.1.1.154, 1.1.1.350 | MIM_RS14740 | -
rxn04457 | 5-Hydroxy-2-oxo-4-ureido-2,5-dihydro-1H-imidazole-5-carboxylate => CO2 + (R)-Allantoin | cytosol | - | - | -
5-phosphoribosylamine:diphosphate phospho-alpha-D-ribosyltransferase (glutamate-amidating) | H2O + L-Glutamine + PRPP => PPi + L-Glutamate + H+ + 5-Phosphoribosylamine | cytosol | 2.4.2.14 | MIM_RS10130 | -
5-Phospho-D-ribosylamine:glycine ligase (ADP-forming) | ATP + Glycine + 5-Phosphoribosylamine => ADP + Phosphate + H+ + GAR | cytosol | 6.3.4.13 | MIM_RS12250 | -
10-Formyltetrahydrofolate:5'-phosphoribosylglycinamide formyltransferase | 10-Formyltetrahydrofolate + GAR <=> H+ + Tetrahydrofolate + N-Formyl-GAR | cytosol | 2.1.2.2 | MIM_RS08445 | -
10-Formyltetrahydrofolate:5'-phosphoribosyl-5-amino-4-imidazolecarboxamide formyltransferase | 10-Formyltetrahydrofolate + AICAR <=> Tetrahydrofolate + FAICAR | cytosol | 2.1.2.3 | MIM_RS05295 | -
IMP 1,2-hydrolase (decyclizing) | H2O + IMP <=> FAICAR | cytosol | 2.1.2.3, 3.5.4.10 | MIM_RS05295 | -
5'-Phosphoribosylformylglycinamide:L-glutamine amido-ligase (ADP-forming) | H2O + ATP + L-Glutamine + N-Formyl-GAR => ADP + Phosphate + L-Glutamate + H+ + 5'-Phosphoribosylformylglycinamidine | cytosol | 6.3.5.3 | MIM_RS11360 | -
ATP:GDP phosphotransferase | ATP + GDP <=> ADP + GTP | cytosol | 2.7.4.6 | MIM_RS09415 | -
Adenosine 5'-monophosphate phosphohydrolase | H2O + AMP => Phosphate + Adenosine | cytosol | 3.1.3.5 | MIM_RS19000 | -
Adenosine aminohydrolase | H2O + H+ + Adenosine => NH3 + Inosine | cytosol | 3.5.4.4 | MIM_RS15840 | -
IMP:L-aspartate ligase (GDP-forming) | GTP + L-Aspartate + IMP => Phosphate + GDP + 2 H+ + Adenylosuccinate | cytosol | 6.3.4.4 | MIM_RS09485 | -
N6-(1,2-dicarboxyethyl)AMP AMP-lyase (fumarate-forming) | Adenylosuccinate <=> AMP + Fumarate | cytosol | 4.3.2.2 | MIM_RS12170 | -
1-(5'-Phosphoribosyl)-5-amino-4-(N-succinocarboxamide)-imidazole AMP-lyase | SAICAR <=> H+ + Fumarate + AICAR | cytosol | 4.3.2.2 | MIM_RS12170 | -
Inosine 5'-monophosphate phosphohydrolase | H2O + IMP => Phosphate + Inosine | cytosol | 3.1.3.5, 3.1.3.99 | MIM_RS19000 | -
P1,P4-bis(5'-adenosyl)-tetraphosphate nucleotidebisphosphohydrolase | H2O + AppppA => 2 ADP | cytosol | 3.6.1.41 | MIM_RS15525 | -
ATP:(d)GMP phosphotransferase | ATP + H+ + dGMP <=> ADP + dGDP | cytosol | 2.7.4.12, 2.7.4.8 | MIM_RS09935 and MIM_RS03195 | -
ATP:dGDP phosphotransferase | ATP + dGDP <=> ADP + dGTP | cytosol | 2.7.4.6 | MIM_RS09415 | -
GMP:diphosphate 5-phospho-alpha-D-ribosyltransferase | PRPP + Guanine => PPi + H+ + GMP | cytosol | 2.4.2.22, 2.4.2.7, 2.4.2.8 | MIM_RS09490 | -
1-(5-Phosphoribosyl)-5-amino-4-carboxyimidazole:L-aspartate ligase (ADP-forming) | ATP + L-Aspartate + 5'-Phosphoribosyl-4-carboxy-5-aminoimidazole => ADP + Phosphate + H+ + SAICAR | cytosol | 6.3.2.6 | MIM_RS14535 | -
ATP:IDP phosphotransferase | ATP + IDP <=> ADP + ITP | cytosol | 2.7.4.6 | MIM_RS09415 | -
ADPribose ribophosphohydrolase | H2O + ADPribose => AMP + 2 H+ + ribose-5-phosphate | cytosol | 3.6.1.-, 3.6.1.13, 3.6.1.21 | MIM_RS14865 | -
2'-Deoxyadenosine 5'-diphosphate:oxidized-thioredoxin 2'-oxidoreductase | ADP + trdrd => H2O + dADP + trdox | cytosol | 1.17.4.1 | MIM_RS08765 or MIM_RS08760 | -
ATP:dAMP phosphotransferase | ATP + H+ + dAMP <=> ADP + dADP | cytosol | 2.7.4.11, 2.7.4.3 | MIM_RS08330 | -
ATP:dADP phosphotransferase | ATP + dADP <=> ADP + dATP | cytosol | 2.7.4.6 | MIM_RS09415 | -
ATP:sulfate adenylyltransferase | ATP + Sulfate <=> PPi + APS | cytosol | 2.7.7.4 | MIM_RS08165 or MIM_RS08170 | -
ATP:GTP 3'-diphosphotransferase | ATP + GTP <=> AMP + 2 H+ + Guanosine 5'-triphosphate,3'-diphosphate | cytosol | 2.7.6.5 | MIM_RS12660 or MIM_RS09925 | -
ATP diphosphate-lyase (cyclizing; 3',5'-cyclic-AMP-forming) | ATP => PPi + H+ + cAMP | cytosol | 4.6.1.1 | (MIM_RS16970 and MIM_RS02740) or (MIM_RS16970 and MIM_RS02740) | -
Urea amidohydrolase | H2O + 2 H+ + Urea => CO2 + 2 NH3 | cytosol | 3.5.1.5 | (MIM_RS14195 and MIM_RS14200 and MIM_RS14190 and MIM_RS11620 and MIM_RS11635 and MIM_RS11630) or (MIM_RS11650 and MIM_RS14185 and MIM_RS11645 and MIM_RS11615 and MIM_RS14175) | -
2'-Deoxyadenosine 5'-monophosphate phosphohydrolase | H2O + dAMP => Phosphate + Deoxyadenosine | cytosol | 3.1.3.5 | MIM_RS19000 | -
Deoxyadenosine aminohydrolase | H2O + H+ + Deoxyadenosine => NH3 + Deoxyinosine | cytosol | 3.5.4.4 | MIM_RS15840 | -
2'-Deoxyguanosine 5'-diphosphate:oxidized-thioredoxin 2'-oxidoreductase | GDP + trdrd => H2O + dGDP + trdox | cytosol | 1.17.4.1 | MIM_RS08765 or MIM_RS08760 | -